Galactose metabolism in an organism or community that the file does not name
Subsystem of panAcinetobacter_radioresistens (opencobra/cobratoolbox), a genome-scale metabolic model of an organism or community that the file does not name. It holds 3 reactions and 5 genes.

reaction | equation | compartment | EC | gene rule | PMID
2-dehydro-3-deoxy-6-phosphogalactonate aldolase | 2-Dehydro-3-deoxy-D-galactonate 6-phosphate <=> Glyceraldehyde 3-phosphate + Pyruvate | cytosol | 4.1.2.21, 4.1.2.55 | g.31202.CDS.803 | -
UTP-Glucose-1-Phosphate Uridylyltransferase | D-Glucose 1-phosphate + proton + UTP <=> Diphosphate + UDPglucose | cytosol | - | g.31202.CDS.1284 | -
UDPglucose 4-Epimerase | UDPglucose <=> UDP-D-galactose(2-) | cytosol | 5.1.3.2 | g.31202.CDS.1126 or g.31202.CDS.1610 or g.31202.CDS.826 | -